Phenylalanine metabolism in Streptococcus agalactiae CCUG 49086
Subsystem of AGORA2 Streptococcus agalactiae CCUG 49086, a genome-scale metabolic model of Streptococcus agalactiae CCUG 49086, version 2.01. It holds 12 reactions and 17 genes.

- D-Erythrose 4-phosphate + H2O + Phosphoenolpyruvate -> 2-Dehydro-3-deoxy-D-arabino-heptonate 7-phosphate + phosphate in the cytosol. 3-deoxy-D-arabino-heptulosonate 7-phosphate synthetase (EC 4.1.2.15), encoded by unknown genes and SAG0078_RS114220. MetaNetX MNXR1486.
- 2-Dehydro-3-deoxy-D-arabino-heptonate 7-phosphate -> 3-Dehydroquinate + phosphate in the cytosol. 3-dehydroquinate synthase (EC 4.2.3.4), encoded by SAG0078_RS112300 or WP_001195728.1. MetaNetX MNXR1594.
- 3-Dehydroquinate -> 3-Dehydroshikimate + H2O in the cytosol. 3-dehydroquinate dehydratase, irreversible (EC 4.2.1.10), encoded by SAG0078_RS112305 or WP_000589158.1. MetaNetX MNXR55233.
- 3-Dehydroshikimate + H+ + NADPH <-> NADP+ + Shikimate in the cytosol. shikimate dehydrogenase (EC 1.1.1.25), encoded by SAG0078_RS114250 or WP_001086868.1. MetaNetX MNXR55917.
- ATP + Shikimate -> ADP + H+ + Shikimate 5-phosphate in the cytosol. shikimate kinase (EC 2.7.1.71), encoded by 1105270.3.216_1.peg. MetaNetX MNXR4842.
- Phosphoenolpyruvate + Shikimate 5-phosphate <-> 5-O-(1-Carboxyvinyl)-3-phosphoshikimate + phosphate in the cytosol. 3-phosphoshikimate 1-carboxyvinyltransferase (EC 2.5.1.19), encoded by 1105270.3.215_6.peg. MetaNetX MNXR4464.
- 5-O-(1-Carboxyvinyl)-3-phosphoshikimate -> chorismate + phosphate in the cytosol. chorismate synthase (EC 4.2.3.5), encoded by 1105270.3.1840.peg. MetaNetX MNXR1160.
- chorismate -> Prephenate in the cytosol. chorismate mutase (EC 5.4.99.5), encoded by 1105270.3.190_10.peg or 1105270.3.862_10.peg. MetaNetX MNXR1159.
- L-Arogenate + Oxaloacetate <-> L-aspartate + Prephenate in the cytosol. L-arogenate:2-oxoglutarate aminotransferase (EC 2.6.1.57), encoded by 1105270.3.1054_18.peg or 1105270.3.176_21.peg. MetaNetX MNXR8691.
- 2 L-dopa + 2 2-Oxoglutarate <-> 2 3-(4-hydroxyphenyl)pyruvate + 2 L-glutamate + O2 in the cytosol. 3,4-Dihydroxy-L-phenylalanine:2-oxoglutarate aminotransferase, encoded by WP_000587955.1.
- 2-Oxoglutarate + L-phenylalanine <-> L-glutamate + keto-phenylpyruvate in the cytosol. Phenylalanine Transaminase (EC 2.6.1.1, 2.6.1.42, 2.6.1.5, 2.6.1.57, 2.6.1.58, 2.6.1.9), encoded by 1105270.3.1054_18.peg or 1105270.3.176_21.peg. Rhea 25155; KEGG R00694; MetaNetX MNXR102631.
- H+ + L-phenylalanine -> CO2 + 2-phenylethanamine in the cytosol. L-Phenylalanine Carboxy-Lyase (EC 4.1.1.28, 4.1.1.53), encoded by WP_000019275.1 or SAG0078_RS115975. Rhea 19720; KEGG R00699; MetaNetX MNXR102650.

Genes: 1105270.3.190_10.peg, 1105270.3.862_10.peg, 1105270.3.1840.peg, SAG0078_RS114220, WP_000587955.1, SAG0078_RS112300, WP_001195728.1, SAG0078_RS112305, WP_000589158.1, 1105270.3.1054_18.peg, 1105270.3.176_21.peg, WP_000019275.1, SAG0078_RS115975, 1105270.3.215_6.peg, SAG0078_RS114250, WP_001086868.1, 1105270.3.216_1.peg